One subsystem of Hyphomicrobium-nitrativorans (paromita98/RECONSTRUCTION-OF-GENOME-SCALE-METABOLIC-MODEL), a genome-scale metabolic model of Hyphomicrobium nitrativorans: 3 reactions and 1 gene.

- H2O + Chloroacetic acid <-> H+ + Glycolate + Cl- in the cytosol. Chloroacetic acid halidohydrolase (EC 3.8.1.3), encoded by NC_022997_1_1324841_1323966. KEGG R05287; MetaNetX MNXR109458.
- H+ + Glycolate + F- <-> H2O + HFA in the cytosol. rxn02050 (EC 3.8.1.3), encoded by NC_022997_1_1324841_1323966. KEGG R02857; MetaNetX MNXR107779.
- H2O + Haloacetate <-> H+ + Glycolate + Halide in the cytosol. Haloacetate halidohydrolase (EC 3.8.1.3), encoded by NC_022997_1_1324841_1323966. MetaNetX MNXR107447.

Subsystem: butachlor degradation